Biosynthesis of ansamycins in Plasmodium falciparum (isolate HB3)
Subsystem of Path2Models BMID000000141246, a genome-scale metabolic model of Plasmodium falciparum (isolate HB3). It holds 1 reaction and 1 gene.
The model assigns no subsystems; reactions are grouped by the KEGG pathway of their KEGG reaction, so a group may be only a fragment of its pathway. Arrows are two-way because the pipeline did not curate directions.

reaction | equation | compartment | EC | gene rule | PMID
MNXR60191_i: sedoheptulose-7-phosphate:D-glyceraldehyde-3-phosphate glycolaldehydetransferase | sedoheptulose 7-phosphate(2-) + 1-deoxy-1-imino-D-erythrose 4-phosphate <-> 3-amino-3-deoxy-D-fructose 6-phosphate + D-ribose 5-phosphate | intracellular | 2.2.1.-, 2.2.1.1 | PFHG_04732 | -